AGORA2 Enterococcus faecium E1613: Glyoxylate and dicarboxylate metabolism
Organism: Enterococcus faecium E1613
3 reactions and 4 genes.

1. lacaldehyde reductase (S-propane-1,2-diol forming), EC 1.1.1.77
   H+ + (S)-lactaldehyde + NADH <=> (S)-propane-1,2-diol + NAD+  (cytosol)
   Genes: OII_RS20970 or OII_RS16325

2. tartronate semialdehyde reductase irreversible
   2-Hydroxy-3-oxopropanoate + H+ + NADH => D-glycerate + NAD+  (cytosol)
   Genes: OII_RS11935 or OII_RS08565

3. tartronate semialdehyde reductase, NADP, EC 1.1.1.60
   2-Hydroxy-3-oxopropanoate + H+ + NADPH <=> D-glycerate + NADP+  (cytosol)
   Genes: OII_RS08565 or OII_RS11935